One subsystem of Path2Models BMID000000141298, a genome-scale metabolic model of Prochlorococcus marinus (strain MIT 9215): 4 reactions and 7 genes.
The model assigns no subsystems; reactions are grouped by the KEGG pathway of their KEGG reaction, so a group may be only a fragment of its pathway. Arrows are two-way because the pipeline did not curate directions.

reaction | equation | compartment | EC | gene rule | PMID
Succinate:ubiquinone oxidoreductase | succinate(2-) + Ubiquinone ⇌ Ubiquinol + fumarate(2-) | intracellular | 1.3.5.1 | P9215_12721 | -
pyruvate:pyruvate acetaldehydetransferase (decarboxylating) | H(+) + 2 pyruvate ⇌ CO(2) + 2-acetyllactate | intracellular | 2.2.1.6, 4.1.3.18 | P9215_06071 or P9215_13601 | -
pyruvate:ferredoxin 2-oxidoreductase (CoA-acetylating) | H(+) + CO(2) + reduced ferredoxin + acetyl-CoA(4-) ⇌ CoA + oxidized ferredoxin + pyruvate | intracellular | 1.2.7.-, 1.2.7.1 | P9215_04811 or P9215_09601 or P9215_15161 or P9215_15261 | -
Acetyl-CoA:formate C-acetyltransferase | CoA + pyruvate ⇌ acetyl-CoA(4-) + formate | intracellular | 1.97.1.4, 2.3.1.54 | P9215_04811 or P9215_09601 or P9215_15161 or P9215_15261 | -

Subsystem: Butanoate metabolism